Reactions with no subsystem in Mogibacterium pumilum (part 1 of 2)
Subsystem of 86332.0 (lanl/friendlyNets), a genome-scale metabolic model of Mogibacterium pumilum. It holds 199 reactions and 146 genes.

1. FACOAL160(ISO) (rxn05250_c0), EC 6.2.1.3
   fa6 + ATP + CoA → AMP + fa6coa + PPi  (cytosol)
   Genes: WP_157682556.1 or WP_094233608.1 or WP_094234618.1 or WP_157682608.1

2. DNA replication (rxn13783_c0)
   → DNA replication  (cytosol)
   Genes: WP_094234284.1 or WP_094234350.1 or (WP_094234305.1 and WP_094233511.1 and WP_094233545.1 and WP_094234547.1 and WP_094234599.1 and WP_094234072.1 and WP_094233514.1 and WP_009643555.1 and WP_094234299.1 and WP_094233515.1 and WP_094234071.1 and WP_094233512.1 and WP_157682584.1 and WP_094234564.1 and WP_094233336.1)

3. biomass (bio1)
   0.00719528 Siroheme + 0.00719528 Calomide + 0.00719528 Mn2+ + 0.0544956 L-Tryptophan + 0.00309563 glycerol teichoic acid (n=45), linked, unsubstituted + 0.0251172 Phosphatidylglycerol dioctadecanoyl + 0.00309563 Stearoyllipoteichoic acid (n=24), linked, glucose substituted + 0.0251172 phosphatidylethanolamine dioctadecanoyl + 0.193398 L-Arginine + 0.00719528 Heme + 0.0251172 Stearoylcardiolipin (B. subtilis) + 0.00309563 Stearoyllipoteichoic acid (n=24), linked, N-acetyl-D-glucosamine + 0.00309563 glycerol teichoic acid (n=45), linked, D-ala substituted + 0.00309563 tcam + 0.00719528 Ca2+ + 0.00719528 Menaquinone 8 + 0.00719528 5-Methyltetrahydrofolate + 0.323695 L-Lysine + 0.00309563 glycerol teichoic acid (n=45), linked, glucose substituted + 0.00719528 Co2+ + 0.00719528 2-Demethylmenaquinone 8 + 0.0116907 dGTP + 0.00719528 S-Adenosyl-L-methionine + 0.409331 Glycine + 0.176189 L-Phenylalanine + RNA transcription + Protein biosynthesis + 0.161028 L-Proline + 0.00719528 Tetrahydrofolate + 0.00719528 FAD + 0.0151845 TTP + 0.0424026 GTP + 0.11104 L-Tyrosine + 0.186842 L-Threonine + 0.00309563 Stearoyllipoteichoic acid (n=24), linked, unsubstituted + 0.267561 L-Alanine + 0.00719528 Sulfate + 0.0261242 CTP + 0.261005 L-Glutamine + 41.2914 ATP + 0.00719528 NADP + 0.056954 L-Cysteine + 0.00719528 Fe2+ + 0.00719528 BIOT + 0.00719528 Putrescine + 0.34746 L-Leucine + 0.00719528 UDP-N-acetylglucosamine + 0.00719528 CoA + 0.00719528 ACP + 0.00719528 Spermidine + 0.148326 L-Aspartate + 0.00719528 TPP + 0.00719528 Mg + 0.00309563 Bactoprenyl diphosphate + 0.00719528 NAD + DNA replication + 0.261005 L-Glutamate + 0.00309563 Peptidoglycan polymer (n subunits) + 0.0151845 dATP + 0.00719528 FMN + 0.00719528 K+ + 0.216753 L-Serine + 0.00719528 GSH + 0.00719528 Zn2+ + 0.307716 L-Valine + 0.148326 L-Asparagine + 41.257 H+ + 0.00309563 Stearoyllipoteichoic acid (n=24), linked, D-alanine substituted + 0.0819482 L-Histidine + 0.113498 L-Methionine + 0.00719528 Cl- + 0.0116907 dCTP + 0.00719528 Riboflavin + 0.270429 L-Isoleucine + 0.0282247 UTP + 0.00719528 fe3 + 0.00719528 10-Formyltetrahydrofolate + 0.00719528 Ubiquinone-8 + 0.00719528 Cu2+ + 0.00719528 Pyridoxal phosphate → 0.00719528 Cobinamide + 0.00719528 apo-ACP + 0.00719528 Dimethylbenzimidazole + Biomass + 41.2498 Phosphate + 41.257 ADP + 0.0123825 Peptidoglycan polymer (n-1 subunits) + 45.354 H2O + 0.184897 PPi  (cytosol)

4. Peptidoglycan subunit synthesis (rxn10199_c0)
   Peptidoglycan polymer (n-1 subunits) + Undecaprenyl-diphospho-N-acetylmuramoyl--N-acetylglucosamine-L-ala-D-glu-meso-2-6-diaminopimeloyl-D-ala-D-ala ⇌ Bactoprenyl diphosphate + Peptidoglycan polymer (n subunits)  (cytosol)
   Genes: WP_094234209.1 or WP_094234144.1

5. Teichoic acid (glucose substituted) export (rxn10195_c0), EC 3.6.3.40
   Prenol-45n teichoic acid-glucose substituted + Peptidoglycan polymer (n-1 subunits) → H+ + Undecaprenylphosphate + glycerol teichoic acid (n=45), linked, glucose substituted  (cytosol)

6. Teichoic acid (unsubstituted) export (rxn10194_c0), EC 3.6.3.40
   Prenol-45n teichoic acid + Peptidoglycan polymer (n-1 subunits) → H+ + Undecaprenylphosphate + glycerol teichoic acid (n=45), linked, unsubstituted  (cytosol)

7. Teichoic acid (D-alanine substituted) export (rxn10196_c0), EC 3.6.3.40
   Prenol-45n teichoic acid-alanine substituted + Peptidoglycan polymer (n-1 subunits) → H+ + Undecaprenylphosphate + glycerol teichoic acid (n=45), linked, D-ala substituted  (cytosol)

8. aminopeptidase (rxn12637_c0), EC 3.4.13.18
   H2O + gly-asp-L ⇌ Glycine + L-Aspartate  (cytosol)
   Genes: WP_094233359.1 or WP_094233455.1

9. Gly-Phe aminopeptidase (rxn12846_c0), EC 3.4.11.2
   Gly-Phe + H2O ⇌ L-Phenylalanine + Glycine  (cytosol)
   Genes: WP_094233359.1 or WP_094233455.1

10. aminopeptidase (rxn12641_c0), EC 3.4.13.18
   H2O + L-alanylglycine ⇌ L-Alanine + Glycine  (cytosol)
   Genes: WP_094233359.1 or WP_094233455.1

11. Gly-Try aminopeptidase (rxn12847_c0), EC 3.4.11.2
   Gly-Tyr + H2O ⇌ L-Tyrosine + Glycine  (cytosol)
   Genes: WP_094233359.1 or WP_094233455.1

12. aminopeptidase (rxn12646_c0), EC 3.4.13.18
   Gly-Gln + H2O ⇌ Glycine + L-Glutamine  (cytosol)
   Genes: WP_094233359.1 or WP_094233455.1

13. Gly-Cys aminopeptidase (rxn12844_c0), EC 3.4.11.2
   Gly-Cys + H2O ⇌ Glycine + L-Cysteine  (cytosol)
   Genes: WP_094233359.1 or WP_094233455.1

14. methionyl aminopeptidase (rxn12634_c0)
   gly-glu-L + H2O ⇌ L-Glutamate + Glycine  (cytosol)
   Genes: WP_094233359.1 or WP_094233455.1

15. 10-Formyltetrahydrofolate:L-glutamate ligase (ADP-forming) (rxn01210_c0), EC 6.3.2.12, 6.3.2.17
   L-Glutamate + 10-Formyltetrahydrofolate + ATP → 10-Formyl-THF-L-glutamate + ADP + Phosphate + H+  (cytosol)
   Genes: (WP_094234458.1 or WP_094234192.1) and (WP_094234458.1 or WP_094234192.1)

16. methionyl aminopeptidase (rxn12640_c0)
   H2O + ala-L-glu-L ⇌ L-Glutamate + L-Alanine  (cytosol)
   Genes: WP_094233359.1 or WP_094233455.1

17. methionyl aminopeptidase (rxn12644_c0)
   H2O + ala-L-Thr-L ⇌ L-Threonine + L-Alanine  (cytosol)
   Genes: WP_094233359.1 or WP_094233455.1

18. aminopeptidase (rxn12639_c0), EC 3.4.13.18
   Ala-Gln + H2O ⇌ L-Alanine + L-Glutamine  (cytosol)
   Genes: WP_094233359.1 or WP_094233455.1

19. aminopeptidase (rxn12633_c0), EC 3.4.13.18
   H2O + ala-L-asp-L ⇌ L-Alanine + L-Aspartate  (cytosol)
   Genes: WP_094233359.1 or WP_094233455.1

20. aminopeptidase (rxn12642_c0), EC 3.4.13.18
   Ala-His + H2O ⇌ L-Histidine + L-Alanine  (cytosol)
   Genes: WP_094233359.1 or WP_094233455.1

21. methionyl aminopeptidase (rxn12636_c0)
   met-L-ala-L + H2O + H+ ⇌ L-Alanine + L-Methionine  (cytosol)
   Genes: WP_094233359.1 or WP_094233455.1

22. UDP-N-acetylmuramate-alanine ligase (rxn11251_c0)
   ATP + L-Alanine + UDP-MurNAc → H2O + ADP + Phosphate + UDP-N-acetylmuramoyl-L-alanine  (cytosol)

23. aminopeptidase (rxn12635_c0), EC 3.4.13.18
   H2O + Gly-Met ⇌ Glycine + L-Methionine  (cytosol)
   Genes: WP_094233359.1 or WP_094233455.1

24. Gly-Leu aminopeptidase (rxn12845_c0), EC 3.4.11.2
   Gly-Leu + H2O ⇌ Glycine + L-Leucine  (cytosol)
   Genes: WP_094233359.1 or WP_094233455.1

25. methionyl aminopeptidase (rxn12645_c0)
   H2O + gly-asn-L ⇌ Glycine + L-Asparagine  (cytosol)
   Genes: WP_094233359.1 or WP_094233455.1

26. Lysophospholipase L1 (2-acylglycerophosphoethanolamine, n-C16:1) (periplasm) (rxn08807_c0), EC 3.1.1.5
   1-Acyl-sn-glycero-3-phosphoethanolamine hexadec-9-enoyl + H2O ⇌ Glycerophosphoethanolamine + hexadecenoate + H+  (cytosol)
   Genes: WP_094233407.1 or WP_094234067.1 or WP_094234322.1

27. Lysophospholipase L2 (2-acylglycerophosphoethanolamine, n-C12:0) (rxn08838_c0), EC 3.1.1.5
   2-Acyl-sn-glycero-3-phosphoethanolamine dodecanoyl + H2O ⇌ H+ + Glycerophosphoethanolamine + ddca  (cytosol)
   Genes: WP_094233407.1 or WP_094234067.1 or WP_094234322.1

28. Lysophospholipase L1 (2-acylglycerophosphoethanolamine, n-C18:1) (periplasm) (rxn08809_c0), EC 3.1.1.5
   L-2-Lysophosphatidylethanolamine + H2O ⇌ H+ + Glycerophosphoethanolamine + octadecenoate  (cytosol)
   Genes: WP_094233407.1 or WP_094234067.1 or WP_094234322.1

29. Lysophospholipase L2 (2-acylglycerophosphoethanolamine, n-C16:0) (rxn08841_c0), EC 3.1.1.5
   2-Acyl-sn-glycero-3-phosphoethanolamine (n-C16:0) + H2O ⇌ Palmitate + H+ + Glycerophosphoethanolamine  (cytosol)
   Genes: WP_094233407.1 or WP_094234067.1 or WP_094234322.1

30. Lysophospholipase L1 (2-acylglycerophosphotidate, n-C16:0) (periplasm) (rxn08799_c0), EC 3.1.1.5
   1-hexadecanoyl-sn-glycerol 3-phosphate + H2O ⇌ 2 H+ + Glycerol-3-phosphate + Palmitate  (cytosol)
   Genes: WP_094233407.1 or WP_094234067.1 or WP_094234322.1

31. isopentadecanoyl-CDPdiacylglycerol:sn-glycerol-3-phosphate 3-phosphatidyltransferase (rxn10262_c0), EC 2.7.8.5
   Glycerol-3-phosphate + CDP-1,2-diisopentadecanoylglycerol ⇌ Diisopentadecanoylphosphatidylglycerophosphate + CMP  (cytosol)
   Genes: WP_094234221.1

32. Lysophospholipase L2 (2-acylglycerophosphotidate, n-C12:0) (rxn08817_c0), EC 3.1.1.5
   2-dodecanoyl-sn-glycerol 3-phosphate + H2O ⇌ ddca + 2 H+ + Glycerol-3-phosphate  (cytosol)
   Genes: WP_094233407.1 or WP_094234067.1 or WP_094234322.1

33. Lysophospholipase L1 (2-acylglycerophosphotidate, n-C12:0) (periplasm) (rxn08796_c0), EC 3.1.1.5
   1-dodecanoyl-sn-glycerol 3-phosphate + H2O ⇌ H+ + Glycerol-3-phosphate + ddca  (cytosol)
   Genes: WP_094233407.1 or WP_094234067.1 or WP_094234322.1

34. Lysophospholipase L2 (2-acylglycerophosphotidate, n-C18:1) (rxn08823_c0), EC 3.1.1.5
   2-octadec-11-enoyl-sn-glycerol 3-phosphate + H2O ⇌ octadecenoate + 2 H+ + Glycerol-3-phosphate  (cytosol)
   Genes: WP_094233407.1 or WP_094234067.1 or WP_094234322.1

35. Lysophospholipase L1 (2-acylglycerophosphotidate, n-C18:1) (periplasm) (rxn08802_c0), EC 3.1.1.5
   1-octadec-11-enoyl-sn-glycerol 3-phosphate + H2O ⇌ 2 H+ + Glycerol-3-phosphate + octadecenoate  (cytosol)
   Genes: WP_094233407.1 or WP_094234067.1 or WP_094234322.1

36. anteisopentadecanoyl-CDPdiacylglycerol:sn-glycerol-3-phosphate 3-phosphatidyltransferase (rxn10263_c0), EC 2.7.8.5
   CDP-1,2-dianteisopentadecanoylglycerol + Glycerol-3-phosphate ⇌ Dianteisopentadecanoylphosphatidylglycerophosphate + CMP  (cytosol)
   Genes: WP_094234221.1

37. Phosphatidylglycerol synthase (n-C16:0) (rxn09111_c0), EC 2.7.8.5
   CDP-1,2-dihexadecanoylglycerol + Glycerol-3-phosphate ⇌ Phosphatidylglycerophosphate dihexadecanoyl + CMP  (cytosol)
   Genes: WP_094234221.1

38. Phosphatidylglycerol synthase (n-C18:1) (rxn09114_c0), EC 2.7.8.5
   CDP-1,2-dioctadec-11-enoylglycerol + Glycerol-3-phosphate ⇌ Phosphatidylglycerophosphate dioctadec-11-enoyl + CMP  (cytosol)
   Genes: WP_094234221.1

39. Lysophospholipase L2 (2-acylglycerophosphotidate, n-C18:0) (rxn08822_c0), EC 3.1.1.5
   2-octadecanoyl-sn-glycerol 3-phosphate + H2O ⇌ ocdca + 2 H+ + Glycerol-3-phosphate  (cytosol)
   Genes: WP_094233407.1 or WP_094234067.1 or WP_094234322.1

40. Lysophospholipase L1 (2-acylglycerophosphotidate, n-C18:0) (periplasm) (rxn08801_c0), EC 3.1.1.5
   1-octadecanoyl-sn-glycerol 3-phosphate + H2O ⇌ H+ + Glycerol-3-phosphate + ocdca  (cytosol)
   Genes: WP_094233407.1 or WP_094234067.1 or WP_094234322.1

41. isohexadecanoyl-CDPdiacylglycerol:sn-glycerol-3-phosphate 3-phosphatidyltransferase (rxn10264_c0), EC 2.7.8.5
   Glycerol-3-phosphate + CDP-1,2-diisohexadecanoylglycerol ⇌ Diisohexadecanoylphosphatidylglycerophosphate + CMP  (cytosol)
   Genes: WP_094234221.1

42. Lysophospholipase L2 (2-acylglycerophosphotidate, n-C16:1) (rxn08821_c0), EC 3.1.1.5
   2-hexadec-9-enoyl-sn-glycerol 3-phosphate + H2O ⇌ 2 H+ + Glycerol-3-phosphate + hexadecenoate  (cytosol)
   Genes: WP_094233407.1 or WP_094234067.1 or WP_094234322.1

43. glycerol-3-phosphate acyltransferase (C12:0) (rxn08546_c0), EC 2.3.1.15
   Glycerol-3-phosphate + Dodecanoyl-ACP → ACP + 1-dodecanoyl-sn-glycerol 3-phosphate  (cytosol)
   Genes: WP_094233990.1 or WP_094233962.1

44. acyl-[acyl-carrier-protein] synthetase  (n-C16:1) (rxn08017_c0), EC 6.2.1.20
   ATP + ACP + hexadecenoate → Hexadecenoyl-ACP + PPi + AMP + 2 H+  (cytosol)
   Genes: WP_094233990.1 or WP_094233962.1

45. laurate-[acyl-carrier-protein] ligase (rxn08020_c0), EC 6.2.1.20
   ATP + ddca + ACP → PPi + AMP + H+ + Dodecanoyl-ACP  (cytosol)
   Genes: WP_094233990.1 or WP_094233962.1

46. acyl-[acyl-carrier-protein] synthetase  (n-C14:1) (rxn08015_c0), EC 6.2.1.20
   ATP + ACP + tetradecenoate → PPi + AMP + 2 H+ + Tetradecenoyl-ACP  (cytosol)
   Genes: WP_094233990.1 or WP_094233962.1

47. glycerol-3-phosphate acyltransferase (C14:1) (rxn08548_c0), EC 2.3.1.15
   Tetradecenoyl-ACP + 2 H+ + Glycerol-3-phosphate → ACP + 1-tetradec-7-enoyl-sn-glycerol 3-phosphate  (cytosol)
   Genes: WP_094233990.1 or WP_094233962.1

48. Lysophospholipase L1 (2-acylglycerophosphotidate, n-C14:1) (periplasm) (rxn08798_c0), EC 3.1.1.5
   1-tetradec-7-enoyl-sn-glycerol 3-phosphate + H2O → tetradecenoate + 2 H+ + Glycerol-3-phosphate  (cytosol)
   Genes: WP_094233407.1 or WP_094234067.1 or WP_094234322.1

49. Phosphatidylglycerol synthase (n-C18:0) (rxn09113_c0), EC 2.7.8.5
   Glycerol-3-phosphate + CDP-1,2-dioctadecanoylglycerol ⇌ Phosphatidylglycerophosphate dioctadecanoyl + CMP  (cytosol)
   Genes: WP_094234221.1

50. phosphatidylglycerol phosphate phosphatase (n-C18:0) (rxn09106_c0), EC 3.1.3.27
   H2O + Phosphatidylglycerophosphate dioctadecanoyl → Phosphate + H+ + Phosphatidylglycerol dioctadecanoyl  (cytosol)

51. stearoyl-cardiolipin synthase (rxn10336_c0)
   2 Phosphatidylglycerol dioctadecanoyl → Glycerol + Stearoylcardiolipin (B. subtilis)  (cytosol)

52. Lysophospholipase L2 (2-acylglycerophosphotidate, n-C16:0) (rxn08820_c0), EC 3.1.1.5
   2-hexadecanoyl-sn-glycerol 3-phosphate + H2O ⇌ 2 H+ + Glycerol-3-phosphate + Palmitate  (cytosol)
   Genes: WP_094233407.1 or WP_094234067.1 or WP_094234322.1

53. Phosphatidylglycerol synthase (n-C14:1) (rxn09110_c0), EC 2.7.8.5
   Glycerol-3-phosphate + CDP-1,2-ditetradec-7-enoylglycerol ⇌ Phosphatidylglycerophosphate ditetradec-7-enoyl + CMP  (cytosol)
   Genes: WP_094234221.1

54. Lysophospholipase L2 (2-acylglycerophosphotidate, n-C14:0) (rxn08818_c0), EC 3.1.1.5
   2-tetradecanoyl-sn-glycerol 3-phosphate + H2O ⇌ 2 H+ + Glycerol-3-phosphate + Myristic acid  (cytosol)
   Genes: WP_094233407.1 or WP_094234067.1 or WP_094234322.1

55. Glycerophosphodiester phosphodiesterase (Glycerophosphoserine) (rxn08668_c0), EC 3.1.4.46
   Glycerophosphoserine + H2O ⇌ L-Serine + H+ + Glycerol-3-phosphate  (cytosol)
   Genes: WP_094233406.1

56. Phosphatidylserine syntase (n-C18:0) (rxn09210_c0), EC 2.7.8.8
   L-Serine + CDP-1,2-dioctadecanoylglycerol → CMP + 2 H+ + phosphatidylserine dioctadecanoyl  (cytosol)

57. Phosphatidylserine decarboxylase (n-C18:0) (rxn09202_c0), EC 4.1.1.65
   phosphatidylserine dioctadecanoyl + 2 H+ → CO2 + phosphatidylethanolamine dioctadecanoyl  (cytosol)

58. anteisoheptadecanoyl-CDPdiacylglycerol:sn-glycerol-3-phosphate 3-phosphatidyltransferase (rxn10260_c0), EC 2.7.8.5
   Glycerol-3-phosphate + CDP-1,2-dianteisoheptadecanoylglycerol ⇌ Dianteisoheptadecanoylphosphatidylglycerophosphate + CMP  (cytosol)
   Genes: WP_094234221.1

59. Phosphatidylglycerol synthase (n-C14:0) (rxn09109_c0), EC 2.7.8.5
   CDP-1,2-ditetradecanoylglycerol + Glycerol-3-phosphate ⇌ Phosphatidylglycerophosphate ditetradecanoyl + CMP  (cytosol)
   Genes: WP_094234221.1

60. isoheptadecanoyl-CDPdiacylglycerol:sn-glycerol-3-phosphate 3-phosphatidyltransferase (rxn10259_c0), EC 2.7.8.5
   CDP-1,2-diisoheptadecanoylglycerol + Glycerol-3-phosphate ⇌ Diisoheptadecanoylphosphatidylglycerophosphate + CMP  (cytosol)
   Genes: WP_094234221.1

61. glycerol-3-phosphate acyltransferase (C16:0) (rxn08549_c0), EC 2.3.1.15
   Palmitoyl-ACP + 2 H+ + Glycerol-3-phosphate → ACP + 1-hexadecanoyl-sn-glycerol 3-phosphate  (cytosol)
   Genes: WP_094233990.1 or WP_094233962.1

62. Lysophospholipase L1 (2-acylglycerophosphotidate, n-C16:1) (periplasm) (rxn08800_c0), EC 3.1.1.5
   1-hexadec-9-enoyl-sn-glycerol 3-phosphate + H2O ⇌ 2 H+ + Glycerol-3-phosphate + hexadecenoate  (cytosol)
   Genes: WP_094233407.1 or WP_094234067.1 or WP_094234322.1

63. isotetradecanoyl-CDPdiacylglycerol:sn-glycerol-3-phosphate 3-phosphatidyltransferase (rxn10261_c0), EC 2.7.8.5
   Glycerol-3-phosphate + CDP-1,2-diisotetradecanoylglycerol ⇌ Diisotetradecanoylphosphatidylglycerophosphate + CMP  (cytosol)
   Genes: WP_094234221.1

64. Lysophospholipase L1 (2-acylglycerophosphotidate, n-C14:0) (periplasm) (rxn08797_c0), EC 3.1.1.5
   H2O + 1-tetradecanoyl-sn-glycerol 3-phosphate ⇌ H+ + Glycerol-3-phosphate + Myristic acid  (cytosol)
   Genes: WP_094233407.1 or WP_094234067.1 or WP_094234322.1

65. Phosphatidylglycerol synthase (n-C12:0) (rxn09108_c0), EC 2.7.8.5
   Glycerol-3-phosphate + CDP-1,2-didodecanoylglycerol ⇌ Phosphatidylglycerophosphate didodecanoyl + CMP  (cytosol)
   Genes: WP_094234221.1

66. Phosphatidylglycerol synthase (n-C16:1) (rxn09112_c0), EC 2.7.8.5
   Glycerol-3-phosphate + CDP-1,2-dihexadec-9-enoylglycerol ⇌ Phosphatidylglycerophosphate dihexadec-9-enoyl + CMP  (cytosol)
   Genes: WP_094234221.1

67. Lysophospholipase L2 (2-acylglycerophosphoethanolamine, n-C14:0) (rxn08839_c0), EC 3.1.1.5
   2-Acyl-sn-glycero-3-phosphoethanolamine tetradecanoyl + H2O ⇌ Myristic acid + H+ + Glycerophosphoethanolamine  (cytosol)
   Genes: WP_094233407.1 or WP_094234067.1 or WP_094234322.1

68. Lysophospholipase L2 (2-acylglycerophosphoethanolamine, n-C18:1) (rxn08844_c0), EC 3.1.1.5
   2-Acyl-sn-glycero-3-phosphoethanolamine octadec-11-enoyl + H2O ⇌ H+ + Glycerophosphoethanolamine + octadecenoate  (cytosol)
   Genes: WP_094233407.1 or WP_094234067.1 or WP_094234322.1

69. Lysophospholipase L2 (2-acylglycerophosphoethanolamine, n-C18:0) (rxn08843_c0), EC 3.1.1.5
   2-Acyl-sn-glycero-3-phosphoethanolamine (n-C18:0) + H2O ⇌ H+ + Glycerophosphoethanolamine + ocdca  (cytosol)
   Genes: WP_094233407.1 or WP_094234067.1 or WP_094234322.1

70. Lysophospholipase L1 (2-acylglycerophosphoethanolamine, n-C14:0) (periplasm) (rxn08804_c0), EC 3.1.1.5
   1-Acyl-sn-glycero-3-phosphoethanolamine tetradecanoyl + H2O ⇌ H+ + Glycerophosphoethanolamine + Myristic acid  (cytosol)
   Genes: WP_094233407.1 or WP_094234067.1 or WP_094234322.1

71. Lysophospholipase L1 (2-acylglycerophosphoethanolamine, n-C12:0) (periplasm) (rxn08803_c0), EC 3.1.1.5
   1-Acyl-sn-glycero-3-phosphoethanolamine dodecanoyl + H2O ⇌ H+ + Glycerophosphoethanolamine + ddca  (cytosol)
   Genes: WP_094233407.1 or WP_094234067.1 or WP_094234322.1

72. Lysophospholipase L1 (2-acylglycerophosphoethanolamine, n-C16:0) (periplasm) (rxn08806_c0), EC 3.1.1.5
   1-Acyl-sn-glycero-3-phosphoethanolamine hexadecanoyl + H2O ⇌ H+ + Palmitate + Glycerophosphoethanolamine  (cytosol)
   Genes: WP_094233407.1 or WP_094234067.1 or WP_094234322.1

73. Lysophospholipase L1 (2-acylglycerophosphoglycerol, n-C16:0) (periplasm) (rxn08813_c0), EC 3.1.1.5
   1-Acyl-sn-glycero-3-phosphoglycerol hexadecanoyl + H2O ⇌ H+ + Palmitate + Glycerophosphoglycerol  (cytosol)
   Genes: WP_094233407.1 or WP_094234067.1 or WP_094234322.1

74. Lysophospholipase L2 (2-acylglycerophosphoglycerol, n-C16:0) (rxn08848_c0), EC 3.1.1.5
   2-Acyl-sn-glycero-3-phosphoglycerol hexadecanoyl + H2O ⇌ H+ + Palmitate + Glycerophosphoglycerol  (cytosol)
   Genes: WP_094233407.1 or WP_094234067.1 or WP_094234322.1

75. Glycerophosphodiester phosphodiesterase (Glycerophosphoglycerol) (rxn08669_c0), EC 3.1.4.46
   Glycerophosphoglycerol + H2O → Glycerol + H+ + Glycerol-3-phosphate  (cytosol)
   Genes: WP_094233406.1

76. Lysophospholipase L1 (2-acylglycerophosphoglycerol, n-C16:1) (periplasm) (rxn08814_c0), EC 3.1.1.5
   1-Acyl-sn-glycero-3-phosphoglycerol hexadec-9-enoyl + H2O ⇌ H+ + Glycerophosphoglycerol + hexadecenoate  (cytosol)
   Genes: WP_094233407.1 or WP_094234067.1 or WP_094234322.1

77. Lysophospholipase L2 (2-acylglycerophosphoglycerol, n-C12:0) (rxn08845_c0), EC 3.1.1.5
   2-Acyl-sn-glycero-3-phosphoglycerol dodecanoyl + H2O ⇌ H+ + ddca + Glycerophosphoglycerol  (cytosol)
   Genes: WP_094233407.1 or WP_094234067.1 or WP_094234322.1

78. Lysophospholipase L1 (2-acylglycerophosphoglycerol, n-C12:0) (periplasm) (rxn08810_c0), EC 3.1.1.5
   1-Acyl-sn-glycero-3-phosphoglycerol dodecanoyl + H2O ⇌ H+ + ddca + Glycerophosphoglycerol  (cytosol)
   Genes: WP_094233407.1 or WP_094234067.1 or WP_094234322.1

79. Lysophospholipase L1 (2-acylglycerophosphoglycerol, n-C18:0) (periplasm) (rxn08815_c0), EC 3.1.1.5
   1-Acyl-sn-glycero-3-phosphoglycerol octadecanoyl + H2O ⇌ H+ + ocdca + Glycerophosphoglycerol  (cytosol)
   Genes: WP_094233407.1 or WP_094234067.1 or WP_094234322.1

80. Lysophospholipase L2 (2-acylglycerophosphoglycerol, n-C18:0) (rxn08850_c0), EC 3.1.1.5
   2-Acyl-sn-glycero-3-phosphoglycerol octadecanoyl + H2O ⇌ H+ + ocdca + Glycerophosphoglycerol  (cytosol)
   Genes: WP_094233407.1 or WP_094234067.1 or WP_094234322.1

81. Lysophospholipase L1 (2-acylglycerophosphoglycerol, n-C14:1) (periplasm) (rxn08812_c0), EC 3.1.1.5
   1-Acyl-sn-glycero-3-phosphoglycerol tetradec-7-enoyl + H2O ⇌ H+ + Glycerophosphoglycerol + tetradecenoate  (cytosol)
   Genes: WP_094233407.1 or WP_094234067.1 or WP_094234322.1

82. Lysophospholipase L2 (2-acylglycerophosphoglycerol, n-C14:0) (rxn08846_c0), EC 3.1.1.5
   2-Acyl-sn-glycero-3-phosphoglycerol tetradecanoyl + H2O ⇌ H+ + Glycerophosphoglycerol + Myristic acid  (cytosol)
   Genes: WP_094233407.1 or WP_094234067.1 or WP_094234322.1

83. Lysophospholipase L2 (2-acylglycerophosphoglycerol, n-C18:1) (rxn08851_c0), EC 3.1.1.5
   2-Acyl-sn-glycero-3-phosphoglycerol octadec-11-enoyl + H2O ⇌ H+ + Glycerophosphoglycerol + octadecenoate  (cytosol)
   Genes: WP_094233407.1 or WP_094234067.1 or WP_094234322.1

84. Lysophospholipase L1 (2-acylglycerophosphoglycerol, n-C14:0) (periplasm) (rxn08811_c0), EC 3.1.1.5
   1-Acyl-sn-glycero-3-phosphoglycerol tetradecanoyl + H2O ⇌ H+ + Glycerophosphoglycerol + Myristic acid  (cytosol)
   Genes: WP_094233407.1 or WP_094234067.1 or WP_094234322.1

85. Lysophospholipase L1 (2-acylglycerophosphoglycerol, n-C18:1) (periplasm) (rxn08816_c0), EC 3.1.1.5
   1-Acyl-sn-glycero-3-phosphoglycerol octadec-11-enoyl + H2O ⇌ H+ + Glycerophosphoglycerol + octadecenoate  (cytosol)
   Genes: WP_094233407.1 or WP_094234067.1 or WP_094234322.1

86. Lysophospholipase L2 (2-acylglycerophosphoglycerol, n-C16:1) (rxn08849_c0), EC 3.1.1.5
   2-Acyl-sn-glycero-3-phosphoglycerol hexadec-9-enoyl + H2O ⇌ H+ + Glycerophosphoglycerol + hexadecenoate  (cytosol)
   Genes: WP_094233407.1 or WP_094234067.1 or WP_094234322.1

87. fatty-acid--CoA ligase (hexadecenoate), peroxisomal (rxn09450_c0)
   ATP + CoA + hexadecenoate → Hexadecenoyl-CoA + PPi + AMP  (cytosol)
   Genes: WP_157682556.1 or WP_094233608.1 or WP_094234618.1 or WP_157682608.1

88. Lysophospholipase L2 (2-acylglycerophosphoethanolamine, n-C16:1) (rxn08842_c0), EC 3.1.1.5
   2-Acyl-sn-glycero-3-phosphoethanolamine hexadec-9-enoyl + H2O ⇌ H+ + Glycerophosphoethanolamine + hexadecenoate  (cytosol)
   Genes: WP_094233407.1 or WP_094234067.1 or WP_094234322.1

89. Lysophospholipase L1 (2-acylglycerophosphoethanolamine, n-C14:1) (periplasm) (rxn08805_c0), EC 3.1.1.5
   1-Acyl-sn-glycero-3-phosphoethanolamine tetradec-7-enoyl + H2O ⇌ H+ + Glycerophosphoethanolamine + tetradecenoate  (cytosol)
   Genes: WP_094233407.1 or WP_094234067.1 or WP_094234322.1

90. fatty-acid--CoA ligase (octadecenoate) (rxn09448_c0)
   ATP + CoA + octadecenoate → Octadecenoyl-CoA + PPi + AMP  (cytosol)
   Genes: WP_157682556.1 or WP_094233608.1 or WP_094234618.1 or WP_157682608.1

91. 1-tetradecanoyl-sn-glycerol 3-phosphate O-acyltransferase (n-C14:0) (rxn08084_c0), EC 2.3.1.51
   Myristoyl-ACP + 1-tetradecanoyl-sn-glycerol 3-phosphate + H+ → ACP + 1,2-ditetradecanoyl-sn-glycerol 3-phosphate  (cytosol)
   Genes: WP_094233534.1

92. CDP-diacylglycerol synthetase (n-C14:0) (rxn08307_c0), EC 2.7.7.41
   CTP + 1,2-ditetradecanoyl-sn-glycerol 3-phosphate → PPi + H+ + CDP-1,2-ditetradecanoylglycerol  (cytosol)
   Genes: WP_094234354.1